FNEB7-bin-1 (celawson87/reverseEcology): Phenylalanine metabolism
Organism: an organism or community that the file does not name
3 reactions and 4 genes.
The model file names no subsystems; reactions are grouped by the subsystem or pathway that their identifiers have in BiGG, VMH, KEGG or MetaCyc, so a group may be only a fragment of its pathway.

- L-Phenylalanine + H+ => CO2 + Phenethylamine in the cytosol. L phenylalanine carboxy lyase phenylethylamine forming (EC 4.1.1.28, 4.1.1.53), encoded by FNEB7-bin-1_CDS_1826 or FNEB7-bin-1_CDS_2274.
- L-Phenylalanine <=> NH3 + (E)-Cinnamate in the cytosol. L phenylalanine ammonia lyase trans cinnamate forming (EC 4.3.1.24, 4.3.1.25, 4.3.1.5), encoded by FNEB7-bin-1_CDS_1578.
- 2-Oxoglutarate + L-Phenylalanine <=> L-Glutamate + Phenylpyruvate in the cytosol. L-Phenylalanine:2-oxoglutarate aminotransferase (EC 2.6.1.1, 2.6.1.5, 2.6.1.57), encoded by FNEB7-bin-1_CDS_2628.